Porphyrin and chlorophyll metabolism in Natrialba magadii (strain ATCC 43099 / DSM 3394 / NCIMB 2190 / MS3)
Subsystem of Path2Models BMID000000140512, a genome-scale metabolic model of Natrialba magadii (strain ATCC 43099 / DSM 3394 / NCIMB 2190 / MS3). It holds 31 reactions and 39 genes.
The model assigns no subsystems; reactions are grouped by the KEGG pathway of their KEGG reaction, so a group may be only a fragment of its pathway. Arrows are two-way because the pipeline did not curate directions.

reaction | equation | compartment | EC | gene rule | PMID
protoheme IX farnesyltransferase | H2O + heme b + Farnesyl diphosphate ⇌ diphosphate(3-) + ferroheme o | intracellular | 2.5.1.- | NMAG_RS11040 [Nmag_2302] or MetaCyc_GJAP_2340_MONOMER | -
R07412 | ferroheme o ⇌ heme a | intracellular | - | NMAG_RS02985 [Nmag_0636] | -
L-glutamate:tRNA(Glu) ligase (AMP-forming) | ATP + L-glutamate + tRNA(Glu) ⇌ diphosphate(3-) + AMP + L-glutamyl-tRNA(Glu) | intracellular | 6.1.1.17, 6.1.1.24 | NMAG_RS02070 [Nmag_0445] or MetaCyc_GJAP_455_MONOMER | -
L-glutamate-semialdehyde: NADP+ oxidoreductase(L-glutamyl-tRNA(Glu)-forming) | H(+) + NADPH + L-glutamyl-tRNA(Glu) ⇌ (S)-4-amino-5-oxopentanoic acid zwitterion + NADP(+) + tRNA(Glu) | intracellular | 1.2.1.70 | hemA [Nmag_1219] or MetaCyc_GJAP_1237_MONOMER | -
(S)-4-Amino-5-oxopentanoate 4,5-aminomutase | 5-aminolevulinate ⇌ (S)-4-amino-5-oxopentanoic acid zwitterion | intracellular | 5.4.3.8 | NMAG_RS08605 [Nmag_1791] or hemL [Nmag_2017] or NMAG_RS18075 [Nmag_3749] or NMAG_RS18605 [Nmag_3859] or MetaCyc_GJAP_2045_MONOMER | -
R05222 | H(+) + GTP + adenosylcobinamide phosphate(1-) ⇌ diphosphate(3-) + adenosylcobinamide-GDP | intracellular | 2.7.7.62 | MetaCyc_GJAP_1006_MONOMER | -
R05223 | H(+) + GMP(3-) + adenosylcobalamin ⇌ adenosylcobinamide-GDP + alpha-ribazole | intracellular | 2.7.8.26 | cobS [Nmag_0988] or MetaCyc_GJAP_1005_MONOMER | -
R04594 | alpha-ribazole + phosphate ⇌ alpha-ribazole 5'-phosphate(2-) + H2O | intracellular | 3.1.3.73 | - | -
Nicotinate-nucleotide:dimethylbenzimidazole phospho-D-ribosyltransferase | H(+) + alpha-ribazole 5'-phosphate(2-) + nicotinate ⇌ 5,6-dimethylbenzimidazole + nicotinate beta-D-ribonucleotide | intracellular | 2.4.2.21 | MetaCyc_GJAP_1007_MONOMER | -
porphobilinogen:(4-[2-carboxyethyl]-3-[carboxymethyl]pyrrol-2-yl)methyltransferase (hydrolysing) | H2O + 4 porphobilinogen(1-) ⇌ 4 NH4(+) + preuroporphyrinogen(8-) | intracellular | 2.5.1.61, 4.2.1.24, 4.3.1.8 | hemC [Nmag_2014] | -
Hydroxymethylbilane hydro-lyase(cyclizing) | H2O + uroporphyrinogen III(8-) ⇌ preuroporphyrinogen(8-) | intracellular | 4.2.1.75 | NMAG_RS09605 [Nmag_2012] | -
5-aminolevulinate hydro-lyase (adding 5-aminolevulinate and cyclizing; porphobilinogen-forming) | H(+) + 2 H2O + porphobilinogen(1-) ⇌ 2 5-aminolevulinate | intracellular | 4.2.1.24 | hemB [Nmag_2019] or MetaCyc_GJAP_2047_MONOMER | -
S-Adenosyl-L-methionine:uroporphyrin-III C-methyltransferase | H(+) + 2 H(+) + siroheme ⇌ Fe(2+) + sirohydrochlorin | intracellular | 4.99.1.4 | NMAG_RS05845 [Nmag_1220] or MetaCyc_GJAP_1238_MONOMER | -
S-Adenosyl-L-methionine:uroporphyrin-III C-methyltransferase | H(+) + NADH(2-) + sirohydrochlorin ⇌ NAD(+) + dihydrosirohydrochlorin | intracellular | 1.3.1.76, 2.1.1.107 | NMAG_RS05845 [Nmag_1220] | -
S-adenosyl-L-methionine:uroporphyrin-III C-methyltransferase | H(+) + 2 S-adenosyl-L-homocysteine + dihydrosirohydrochlorin ⇌ 2 S-adenosyl-L-methionine + uroporphyrinogen III(8-) | intracellular | 2.1.1.107 | cobA [Nmag_2013] | -
S-adenosyl-L-methionine:precorrin-4 C11 methyltransferase | H(+) + precorrin-5(8-) + S-adenosyl-L-homocysteine ⇌ precorrin-4(8-) + S-adenosyl-L-methionine | intracellular | 2.1.1.133 | MetaCyc_GJAP_2041_MONOMER | -
sirohydrochlorin cobalt-lyase | H(+) + cobalt-sirohydrochlorin ⇌ Co(2+) + sirohydrochlorin | intracellular | 4.99.1.3 | NMAG_RS15510 [Nmag_3212] | -
hydrogenobyrinic-acid-a,c-diamide:cobalt cobalt-ligase (ADP-forming) | H2O + ATP + Co(2+) + hydrogenobyrinate a,c-diamide ⇌ 3 H(+) + ADP + phosphate + cob(II)yrinic acid a,c diamide(4-) | intracellular | 6.6.1.2 | - | -
cobyrinate:L-glutamine amido-ligase (ADP-forming) | 2 H(+) + 2 ADP + 2 L-glutamate + 2 phosphate + cob(II)yrinic acid a,c diamide(4-) ⇌ cob(II)yrinate(6-) + 2 H2O + 2 ATP + 2 L-glutamine zwitterion | intracellular | 6.3.5.11 | NMAG_RS15335 [Nmag_3175] | -
R05224 | 2 H2O + 2 ATP + 2 L-glutamine zwitterion + hydrogenobyrinate ⇌ 2 H(+) + 2 ADP + 2 L-glutamate + 2 phosphate + hydrogenobyrinate a,c-diamide | intracellular | 6.3.5.9 | NMAG_RS15335 [Nmag_3175] or MetaCyc_GJAP_4357_MONOMER or MetaCyc_GJAP_2932_MONOMER or MetaCyc_GJAP_3223_MONOMER | -
R05225 | 4 H(+) + 4 ADP + adenosylcobyrate + 4 L-glutamate + 4 phosphate ⇌ adenosylcob(III)yrinate a,c-diamide + 4 H2O + 4 ATP + 4 L-glutamine zwitterion | intracellular | 6.3.5.10 | NMAG_RS14795 [Nmag_3068] or MetaCyc_GJAP_3115_MONOMER | -
ATP:cob(I)yrinic acid-a,c-diamide Cobeta-adenosyltransferase | H(+) + ATP + Cob(I)yrinate a,c diamide ⇌ adenosylcob(III)yrinate a,c-diamide + triphosphate(4-) | intracellular | 2.5.1.17 | NMAG_RS14820 [Nmag_3073] | -
ATP:cobinamide Cobeta-adenosyltransferase | H(+) + cob(I)inamide + ATP ⇌ triphosphate(4-) + adenosylcobinamide | intracellular | 2.5.1.17 | NMAG_RS14820 [Nmag_3073] or MetaCyc_GJAP_400_MONOMER or MetaCyc_GJAP_3120_MONOMER | -
adenosylcobinamide amidohydrolase | H2O + adenosylcobinamide ⇌ (2R)-2-hydroxypropylammonium + adenosylcobyrate | intracellular | 3.5.1.90 | NMAG_RS04750 [Nmag_0992] or cbiB [Nmag_0987] | -
adenosylcobyric acid:(R)-1-aminopropan-2-ol ligase (ADP-forming) | H(+) + adenosylcobinamide + ADP + phosphate ⇌ (2R)-2-hydroxypropylammonium + ATP + adenosylcobyrate | intracellular | 6.3.1.10 | cbiB [Nmag_0987] or NMAG_RS04750 [Nmag_0992] | -
adenosylcobyric acid:(R)-1-aminopropan-2-yl phosphate ligase | H(+) + ADP + adenosylcobinamide phosphate(1-) + phosphate ⇌ (R)-1-ammoniopropan-2-yl phosphate(1-) + ATP + adenosylcobyrate | intracellular | 6.3.1.10 | cbiB [Nmag_0987] or MetaCyc_GJAP_1004_MONOMER | -
L-threonine-O-3-phosphate carboxy-lyase | H(+) + O-phosphonato-L-threonine(2-) ⇌ CO(2) + (R)-1-ammoniopropan-2-yl phosphate(1-) | intracellular | 4.1.1.81 | NMAG_RS04745 [Nmag_0991] | -
ATP:cob(I)alamin Co-beta-adenosyltransferase | H(+) + ATP + cob(I)alamin ⇌ triphosphate(4-) + adenosylcobalamin | intracellular | 2.5.1.17 | MetaCyc_GJAP_400_MONOMER or MetaCyc_GJAP_3120_MONOMER | -
protoporphyrinogen IX:menaquinone oxidoreductase | Protoporphyrin + 3 Menaquinol ⇌ protoporphyrinogen(2-) + 3 Menaquinone | intracellular | 1.3.5.3 | NMAG_RS16460 [Nmag_3403] | -
protoporphyrinogen-IX:oxygen oxidoreductase | 3 hydrogen peroxide + Protoporphyrin ⇌ protoporphyrinogen(2-) + 3 dioxygen | intracellular | 1.3.3.4 | NMAG_RS16460 [Nmag_3403] | -
Precorrin 8X 11,12-methylmutase | H(+) + precorrin-8X(7-) ⇌ hydrogenobyrinate | intracellular | 5.4.1.2 | - | -

Genes: NMAG_RS11040, MetaCyc_GJAP_2340_MONOMER, NMAG_RS09605, cobA, hemC, hemB, MetaCyc_GJAP_2047_MONOMER, NMAG_RS08605, hemL, NMAG_RS18075, NMAG_RS18605, MetaCyc_GJAP_2045_MONOMER, hemA, MetaCyc_GJAP_1237_MONOMER, NMAG_RS02070, MetaCyc_GJAP_455_MONOMER, NMAG_RS05845, MetaCyc_GJAP_1238_MONOMER, NMAG_RS15510, NMAG_RS15335, MetaCyc_GJAP_4357_MONOMER, MetaCyc_GJAP_2932_MONOMER, MetaCyc_GJAP_3223_MONOMER, NMAG_RS14820, NMAG_RS14795, MetaCyc_GJAP_3115_MONOMER, NMAG_RS04750, cbiB, MetaCyc_GJAP_400_MONOMER, MetaCyc_GJAP_3120_MONOMER, NMAG_RS04745, cobS, MetaCyc_GJAP_1005_MONOMER, NMAG_RS02985, MetaCyc_GJAP_1004_MONOMER, NMAG_RS16460, MetaCyc_GJAP_1007_MONOMER, MetaCyc_GJAP_2041_MONOMER, MetaCyc_GJAP_1006_MONOMER